One subsystem of Path2Models BMID000000141954, a genome-scale metabolic model of Salmonella typhimurium (strain 4/74): 22 reactions and 42 genes.
The model assigns no subsystems; reactions are grouped by the KEGG pathway of their KEGG reaction, so a group may be only a fragment of its pathway. Arrows are two-way because the pipeline did not curate directions.

1. Butanoyl-CoA:oxygen 2-oxidoreductase, EC 1.3.3.6, 1.3.8.1, 1.3.8.7, 1.3.99.-, 1.3.99.2, 1.3.99.3
   H(+) + crotonoyl-CoA(4-) + FADH2 ⇌ H(+) + butanoyl-CoA + FAD  (intracellular)
   Genes: STM474_0324

2. butanal:NAD+ oxidoreductase (CoA-acylating), EC 1.2.1.10, 1.2.1.57
   H(+) + NADH(2-) + butanoyl-CoA ⇌ butanal + CoA + NAD(+)  (intracellular)
   Genes: STM474_1766

3. R03544, EC 1.1.1.-
   H(+) + NADH(2-) + butanal ⇌ butan-1-ol + NAD(+)  (intracellular)

4. R03545, EC 1.1.1.-
   H(+) + butanal + NADPH ⇌ butan-1-ol + NADP(+)  (intracellular)

5. Succinate-semialdehyde:NADP+ oxidoreductase, EC 1.2.1.16, 1.2.1.79
   2 H(+) + succinate(2-) + NADPH ⇌ 4-oxobutanoate + H2O + NADP(+)  (intracellular)
   Genes: STM474_2926 or STM474_4723 or MetaCyc_GH9O_1777_MONOMER or MetaCyc_GH9O_3459_MONOMER

6. (S)-3-Hydroxybutanoyl-CoA:NADP+ oxidoreductase, EC 1.1.1.157, 1.1.1.35
   H(+) + acetoacetyl-CoA(4-) + NADPH ⇌ (S)-3-hydroxybutanoyl-CoA(4-) + NADP(+)  (intracellular)
   Genes: STM474_2487 or STM474_4161

7. (S)-3-Hydroxybutanoyl-CoA:NAD+ oxidoreductase, EC 1.1.1.157, 1.1.1.211, 1.1.1.35
   H(+) + NADH(2-) + acetoacetyl-CoA(4-) ⇌ (S)-3-hydroxybutanoyl-CoA(4-) + NAD(+)  (intracellular)
   Genes: STM474_2487 or STM474_4161

8. (S)-3-Hydroxybutanoyl-CoA hydro-lyase, EC 4.2.1.-, 4.2.1.116, 4.2.1.17, 4.2.1.55
   H2O + crotonoyl-CoA(4-) ⇌ (S)-3-hydroxybutanoyl-CoA(4-)  (intracellular)
   Genes: STM474_2487 or STM474_4161

9. (S)-3-Hydroxybutanoyl-CoA 3-epimerase, EC 5.1.2.3
   (R)-3-hydroxybutanoyl-CoA(4-) ⇌ (S)-3-hydroxybutanoyl-CoA(4-)  (intracellular)
   Genes: STM474_2487 or STM474_4161

10. Succinate-semialdehyde:NAD+ oxidoreductase, EC 1.2.1.16, 1.2.1.24
   2 H(+) + NADH(2-) + succinate(2-) ⇌ 4-oxobutanoate + H2O + NAD(+)  (intracellular)
   Genes: STM474_2926 or STM474_4723

11. Butanoyl-CoA:(acceptor) 2,3-oxidoreductase, EC 1.3.1.44, 1.3.8.1, 1.3.99.2
   H(+) + NADH(2-) + crotonoyl-CoA(4-) ⇌ butanoyl-CoA + NAD(+)  (intracellular)
   Genes: STM474_0324

12. Butanoyl-CoA:acetate CoA-transferase, EC 2.8.3.8
   acetyl-CoA(4-) + butyrate ⇌ butanoyl-CoA + acetate  (intracellular)
   Genes: MetaCyc_GH9O_3878_MONOMER

13. butanal:NADP+ oxidoreductase (CoA-acylating), EC 1.2.1.10, 1.2.1.57
   H(+) + butanoyl-CoA + NADPH ⇌ butanal + CoA + NADP(+)  (intracellular)
   Genes: MetaCyc_GH9O_1491_MONOMER

14. 4-aminobutanoate:2-oxoglutarate aminotransferase, EC 2.6.1.19
   4-oxobutanoate + L-glutamate ⇌ 4-aminobutanoate + 2-oxoglutarate  (intracellular)
   Genes: STM474_2927 or MetaCyc_GH9O_3460_MONOMER

15. 4-aminobutyrate transaminase (pyruvate dependent), EC 2.6.1.-, 2.6.1.96
   4-oxobutanoate + L-alanine zwitterion ⇌ 4-aminobutanoate + pyruvate  (intracellular)
   Genes: STM474_2927

16. pyruvate:pyruvate acetaldehydetransferase (decarboxylating), EC 2.2.1.6, 4.1.3.18
   H(+) + 2 pyruvate ⇌ CO(2) + 2-acetyllactate  (intracellular)
   Genes: STM474_0122 or STM474_0123 or STM474_3969 or STM474_3970 or STM474_4079 or STM474_4080 or MetaCyc_GH9O_146_MONOMER or MetaCyc_GH9O_147_MONOMER or MetaCyc_GH9O_4707_MONOMER or MetaCyc_GH9O_4708_MONOMER or MetaCyc_GH9O_4836_MONOMER or MetaCyc_GH9O_4837_MONOMER

17. pyruvate:ferredoxin 2-oxidoreductase (CoA-acetylating), EC 1.2.7.-, 1.2.7.1
   H(+) + CO(2) + reduced ferredoxin + acetyl-CoA(4-) ⇌ CoA + oxidized ferredoxin + pyruvate  (intracellular)
   Genes: STM474_0160 or STM474_0161 or STM474_0162 or STM474_0868 or STM474_0959 or STM474_3395 or STM474_4298 or STM474_1663

18. Acetyl-CoA:formate C-acetyltransferase, EC 1.97.1.4, 2.3.1.54
   CoA + pyruvate ⇌ acetyl-CoA(4-) + formate  (intracellular)
   Genes: STM474_0868 or STM474_0959 or STM474_3395 or STM474_4298 or STM474_0160 or STM474_0161 or STM474_0162 or MetaCyc_GH9O_5087_MONOMER

19. Acetyl-CoA:acetyl-CoA C-acetyltransferase, EC 2.3.1.16, 2.3.1.9
   CoA + acetoacetyl-CoA(4-) ⇌ 2 acetyl-CoA(4-)  (intracellular)
   Genes: STM474_3166

20. Succinate:ubiquinone oxidoreductase, EC 1.3.5.1
   succinate(2-) + Ubiquinone ⇌ Ubiquinol + fumarate(2-)  (intracellular)
   Genes: STM474_0755 or STM474_0756 or STM474_0757 or STM474_0758 or STM474_4537 or STM474_4538 or STM474_4539 or STM474_4540

21. Maleate cis-trans-isomerase, EC 5.2.1.1
   fumarate(2-) ⇌ maleate(2-)  (intracellular)

22. (3R)-3-Hydroxybutanoyl-CoA hydro-lyase, EC 1.1.1.36, 4.2.1.55
   H2O + crotonoyl-CoA(4-) ⇌ (R)-3-hydroxybutanoyl-CoA(4-)  (intracellular)

Subsystem: Butanoate metabolism